One subsystem of AGORA2 Helicobacter pylori GAMchJs136i, a genome-scale metabolic model of Helicobacter pylori GAMchJs136i, version 2.01: 7 reactions and 6 genes.
Reactions are grouped by the subsystem they have in other AGORA2 strains.

- 2-Deoxy-5-hydroxymethylcytidine-5-diphosphate + ATP ⇌ 2-Deoxy-5-hydroxymethylcytidine-5-triphosphate + ADP in the cytoplasm. ATP:2-deoxy-5-hydroxymethylcytidine-5-diphosphate phosphotransferase, encoded by WP_000813752.1.
- Cytidine + Water + proton → Ammonium + Uridine in the cytoplasm. Cytidine Deaminase (EC 3.5.4.5), encoded by HMPREF1436_RS06530. Rhea 16072; KEGG R01878; MetaNetX MNXR97039.
- Deoxycytidine + Water + proton → Deoxyuridine + Ammonium in the cytoplasm. Deoxycytidine Deaminase (EC 3.5.4.5), encoded by HMPREF1436_RS06530. Rhea 13436; KEGG R02485; MetaNetX MNXR97207.
- dUTP + Water → dUMP + proton + Diphosphate in the cytoplasm. DUTP Diphosphatase (EC 3.6.1.-, 3.6.1.23, 3.6.1.9), encoded by HMPREF1436_RS09620 or WP_000694174.1. Rhea 10251; KEGG R02100; MetaNetX MNXR97822.
- dUMP + Water → Deoxyuridine + hydrogenphosphate in the cytoplasm. 5-Nucleotidase (dUMP) (EC 3.1.3.5, 3.1.3.89), encoded by HMPREF1436_RS08410. Rhea 29358; KEGG R02102; MetaNetX MNXR102028.
- 5,6-dihydrouracil + Nicotinamide adenine dinucleotide → proton + Nicotinamide adenine dinucleotide - reduced + uracil in the cytoplasm. 5, 6-Dihydrouracil:NAD+ Oxidoreductase (EC 1.3.1.1), encoded by WP_000643485.1. MetaNetX MNXR5810.
- proton + Nicotinamide adenine dinucleotide - reduced + Thymine → 5,6-dihydrothymine + Nicotinamide adenine dinucleotide in the cytoplasm. 5, 6-Dihydrothymine:NAD+ Oxidoreductase (EC 1.3.1.1), encoded by WP_000643485.1. KEGG R01414; MetaNetX MNXR105323.

Subsystem: Pyrimidine catabolism